Cardiolipin Biosynthesis CL(20:2(11Z,14Z)/14:0/22:5(4Z,7Z,10Z,13Z,16Z)/18:4(6Z,9Z,12Z,15Z)) (SMP0661107)

Organism: Rattus norvegicus
Category: Metabolite Pathway / Metabolic

Summary
Cardiolipin (CL) is an important component of the inner mitochondrial membrane where it constitutes about 20% of the total lipid composition. It is essential for the optimal function of numerous enzymes that are involved in mitochondrial energy metabolism (Wikipedia). Cardiolipin biosynthesis occurs mainly in the mitochondria, but there also exists an alternative synthesis route for CDP-diacylglycerol that takes place in the endoplasmic reticulum. This second route may supplement this pathway. All membrane-localized enzymes are coloured dark green in the image. First, dihydroxyacetone phosphate (or glycerone phosphate) from glycolysis is used by the cytosolic enzyme glycerol-3-phosphate dehydrogenase [NAD(+)] to synthesize sn-glycerol 3-phosphate. Second, the mitochondrial outer membrane enzyme glycerol-3-phosphate acyltransferase esterifies an acyl-group to the sn-1 position of sn-glycerol 3-phosphate to form 1-acyl-sn-glycerol 3-phosphate (lysophosphatidic acid or LPA). Third, the enzyme 1-acyl-sn-glycerol-3-phosphate acyltransferase converts LPA into phosphatidic acid (PA or 1,2-diacyl-sn-glycerol 3-phosphate) by esterifying an acyl-group to the sn-2 position of the glycerol backbone. PA is then transferred to the inner mitochondrial membrane to continue cardiolipin synthesis. Fourth, magnesium-dependent phosphatidate cytidylyltransferase catalyzes the conversion of PA into CDP-diacylglycerol. Fifth, CDP-diacylglycerol--glycerol-3-phosphate 3-phosphatidyltransferase synthesizes phosphatidylglycerophosphate (PGP). Sixth, phosphatidylglycerophosphatase and protein-tyrosine phosphatase dephosphorylates PGP to form phosphatidylglycerol (PG). Last, cardiolipin synthase catalyzes the synthesis of cardiolipin by transferring a phosphatidyl group from a second CDP-diacylglycerol to PG. It requires a divalent metal cation cofactor.

References
PMID 15057822, PMID 22673903, PMID 15489334, PMID 15632090